One subsystem of E. coli iJR904 (bioasp/meneco-pp), a genome-scale metabolic model of an organism or community that the file does not name: 12 reactions.
The model file names no subsystems; reactions are grouped by the subsystem or pathway that their identifiers have in BiGG, VMH, KEGG or MetaCyc, so a group may be only a fragment of its pathway.

1. 2-aceto-2-hydroxybutanoate synthase, EC 2.2.1.6
   2-Oxobutanoate + H+ + Pyruvate -> CO2 + (S)-2-Aceto-2-hydroxybutanoate  (cytosol)

2. Acetolactate synthase, EC 2.2.1.6
   H+ + 2 Pyruvate -> CO2 + (S)-2-Acetolactate  (cytosol)

3. Dihydroxy-acid dehydratase (2,3-dihydroxy-3-methylbutanoate), EC 4.2.1.9
   (R)-2,3-Dihydroxy-3-methylbutanoate -> H2O + 3-Methyl-2-oxobutanoate  (cytosol)

4. 2-isopropylmalate synthase, EC 2.3.3.13
   3-Methyl-2-oxobutanoate + Acetyl-CoA + H2O -> H+ + 3-Carboxy-3-hydroxy-4-methylpentanoate + CoA  (cytosol)

5. 2-isopropylmalate hydratase, EC 4.2.1.33
   2-Isopropylmaleate + H2O <-> 3-Carboxy-3-hydroxy-4-methylpentanoate  (cytosol)

6. Valine transaminase, EC 2.6.1.42, 2.6.1.6
   2-Oxoglutarate + val-L <-> glu-L + 3-Methyl-2-oxobutanoate  (cytosol)

7. Isoleucine transaminase, EC 2.6.1.42
   2-Oxoglutarate + ile-L <-> glu-L + (S)-3-Methyl-2-oxopentanoate  (cytosol)

8. Leucine transaminase (irreversible), EC 2.6.1.42, 2.6.1.6, 2.6.1.67
   4-Methyl-2-oxopentanoate + glu-L -> leu-L + 2-Oxoglutarate  (cytosol)

9. Dihydroxy-acid dehydratase (2,3-dihydroxy-3-methylpentanoate), EC 4.2.1.9
   (R)-2,3-Dihydroxy-3-methylpentanoate -> H2O + (S)-3-Methyl-2-oxopentanoate  (cytosol)

10. 3-isopropylmalate dehydrogenase, EC 1.1.1.85
   3-Carboxy-2-hydroxy-4-methylpentanoate + NAD+ -> H+ + 3-Carboxy-4-methyl-2-oxopentanoate + NADH  (cytosol)

11. 2-Oxo-4-methyl-3-carboxypentanoate decarboxylation, EC 1.1.1.85
   3-Carboxy-4-methyl-2-oxopentanoate + H+ -> CO2 + 4-Methyl-2-oxopentanoate  (cytosol)

12. 3-isopropylmalate dehydratase, EC 4.2.1.33
   3-Carboxy-2-hydroxy-4-methylpentanoate <-> 2-Isopropylmaleate + H2O  (cytosol)

Subsystem: Valine, leucine, and isoleucine metabolism